PRPP Biosynthesis (SMP0438161)

Organism: Bradyrhizobium japonicum USDA 6
Category: Metabolite Pathway / Metabolic
Propagated by homology from SMP0000926

Description
The biosynthesis of phosphoribosyl pyrophosphate begins as a product of the pentose phosphate and D-ribose 5-phosphate interaction. When catalyzed with a phosphopentomutase, the product is a ribose 1-phosphate. Ribose 1-phosphate can interact spontaneously with ATP resulting in a release of hydrogen ion, ADP and a ribose 1,5-biphosphate. Ribose 1,5-biphosphate is then phosphorylated through a ribose 1,5-bisphosphokinase resulting in the release of ADP and phosphoribosyl pyrophosphate. Phosphoribosyl pyrophosphate will then participate in the purine nucleotides de novo biosynthesis pathway. Alternatively pentose phosphate and D-ribose 5-phosphate's interaction can be phosphorylated through an ATP driven ribose-phosphate diphosphokinase resulting in a release of a hydrogen ion, an AMP and a phosphoribosyl pyrophosphate which will again participate in the purine nucleotides de novo biosynthesis pathway.